Aminobenzoate degradation in Gardnerella vaginalis
Subsystem of 2702.445 (emmamglass/bacterialvaginosis_interactions), a genome-scale metabolic model of Gardnerella vaginalis. It holds 3 reactions and 2 genes.
The model file names no subsystems; reactions are grouped by the subsystem or pathway that their identifiers have in BiGG, VMH, KEGG or MetaCyc, so a group may be only a fragment of its pathway.
The model names genes by KEGG entries, such as lagg:B0E33_10030. These are probably homologs, not this organism's own genes.

1. Acylamide aminohydrolase, EC 3.5.1.4
   Benzamide + H2O => Benzoate + NH3  (cytosol)
   Genes: lagg:B0E33_10030

2. nitrosobenzene:NADP+ oxidoreductase, EC 1.7.1.-
   Nitrobenzol + NADPH + H+ <=> Nitrosobenzene + H2O + NADP  (cytosol)
   Genes: ag:AAK26512

3. hydroxylaminobenzene:NADP+ oxidoreductase, EC 1.7.1.-
   NADPH + H+ + Nitrosobenzene <=> N-Hydroxyarylamine + NADP  (cytosol)
   Genes: ag:AAK26512